Path2Models BMID000000142487: Tryptophan metabolism
Organism: Escherichia coli (strain ATCC 55124 / KO11)
9 reactions and 36 genes.
The model assigns no subsystems; reactions are grouped by the KEGG pathway of their KEGG reaction, so a group may be only a fragment of its pathway. Arrows are two-way because the pipeline did not curate directions.

reaction | equation | compartment | EC | gene rule | PMID
MNXR1863_i: (S)-3-Hydroxybutanoyl-CoA hydro-lyase | H2O + crotonoyl-CoA(4-) <=> (S)-3-hydroxybutanoyl-CoA(4-) | intracellular | 4.2.1.-, 4.2.1.116, 4.2.1.17, 4.2.1.55 | KO11_04240 or KO11_10995 or KO11_15225 or MetaCyc_GI1Q_827_MONOMER or MetaCyc_GI1Q_2464_MONOMER or MetaCyc_GI1Q_3951_MONOMER | -
MNXR2899_i: (S)-3-Hydroxybutanoyl-CoA:NAD+ oxidoreductase | H(+) + NADH(2-) + acetoacetyl-CoA(4-) <=> (S)-3-hydroxybutanoyl-CoA(4-) + NAD(+) | intracellular | 1.1.1.157, 1.1.1.211, 1.1.1.35 | KO11_04240 or KO11_10995 or KO11_15235 | -
MNXR103_i: 2-oxoadipate dehydrogenase complex | CoA + 2-oxoadipate(2-) + NAD(+) <=> NADH(2-) + CO(2) + glutaryl-CoA(5-) | intracellular | 1.2.1.52, 1.2.4.2, 1.8.1.4, 2.3.1.61 | KO11_20125 | -
MNXR3106_i: 3-(indol-3-yl)pyruvate carboxy-lyase [(2-indol-3-yl)acetaldehyde-forming] | H(+) + 3-(indol-3-yl)pyruvate <=> CO(2) + indole-3-acetaldehyde | intracellular | 4.1.1.43, 4.1.1.74 | KO11_18225 or KO11_18265 or KO11_18305 or KO11_18345 or KO11_18385 or KO11_18425 or KO11_18465 or KO11_18505 or KO11_18545 or KO11_18585 or KO11_18625 or KO11_18665 or KO11_18705 or KO11_18745 or KO11_18785 or KO11_18825 or KO11_18865 or KO11_18905 or KO11_18945 or KO11_18985 | -
MNXR341_i: Acetyl-CoA:acetyl-CoA C-acetyltransferase | CoA + acetoacetyl-CoA(4-) <=> 2 acetyl-CoA(4-) | intracellular | 2.3.1.16, 2.3.1.9 | KO11_08585 | -
MNXR46091_i: R02670 | 2 H(+) + 2 hydrogen peroxide + 2 superoxide + Cinnavalininate <=> 2 3-hydroxyanthranilate + 4 dioxygen | intracellular | 1.11.1.21, 1.11.1.6 | KO11_14075 or KO11_02615 | -
MNXR5136_i: L-tryptophan indole-lyase (deaminating; pyruvate-forming) | H2O + L-tryptophan zwitterion <=> NH4(+) + pyruvate + indole | intracellular | 4.1.99.1 | KO11_03575 or MetaCyc_GI1Q_4751_MONOMER | -
MNXR3912_i: 3-Indoleacetonitrile aminohydrolase | H(+) + indole-3-acetonitrile + 2 H2O <=> H(+) + NH4(+) + indole-3-acetate | intracellular | 3.5.5.1 | MetaCyc_GI1Q_1970_MONOMER or MetaCyc_GI1Q_3304_MONOMER or MetaCyc_GI1Q_3750_MONOMER | -
MNXR4558_i: R04293 | H2O + quinolinate(2-) <=> cis,cis-2-amino-3-(3-oxoprop-1-enyl)but-2-enedioate | intracellular | - | - | -